One subsystem of Path2Models BMID000000142282, a genome-scale metabolic model of Streptococcus thermophilus (strain ND03): 23 reactions and 12 genes.
The model assigns no subsystems; reactions are grouped by the KEGG pathway of their KEGG reaction, so a group may be only a fragment of its pathway. Arrows are two-way because the pipeline did not curate directions.

reaction | equation | compartment | EC | gene rule | PMID
5,10-Methylenetetrahydrofolate:dUMP C-methyltransferase | (6R)-5,10-methylenetetrahydrofolate + dUMP <=> dTMP + dihydrofolate(2-) | intracellular | 2.1.1.45 | STND_0578 | -
5,6,7,8-tetrahydrofolate:NAD+ oxidoreductase | H(+) + NADH(2-) + dihydrofolate(2-) <=> (6S)-5,6,7,8-tetrahydrofolate + NAD(+) | intracellular | 1.5.1.3 | STND_0579 | -
dihydrofolate:NAD+ oxidoreductase | H(+) + NADH(2-) + folate <=> dihydrofolate(2-) + NAD(+) | intracellular | 1.5.1.3 | STND_0579 | -
5,6,7,8-tetrahydrofolate:NADP+ oxidoreductase | H(+) + dihydrofolate(2-) + NADPH <=> NADP(+) + (6S)-5,6,7,8-tetrahydrofolate | intracellular | 1.5.1.3 | STND_0579 | -
dihydrofolate:NADP+ oxidoreductase | H(+) + NADPH + folate <=> dihydrofolate(2-) + NADP(+) | intracellular | 1.5.1.3 | STND_0579 | -
5-methyltetrahydrofolate:NADP+ oxidoreductase | H(+) + (6R)-5,10-methylenetetrahydrofolate + NADPH <=> 5-methyltetrahydrofolate(2-) + NADP(+) | intracellular | 1.5.1.20, 1.7.99.5 | STND_0777 | -
5-methyltetrahydrofolate:NAD+ oxidoreductase | H(+) + NADH(2-) + (6R)-5,10-methylenetetrahydrofolate <=> 5-methyltetrahydrofolate(2-) + NAD(+) | intracellular | 1.5.1.20 | STND_0777 | -
5-Methyltetrahydrofolate:L-homocysteine S-methyltransferase | L-methionine zwitterion + (6S)-5,6,7,8-tetrahydrofolate <=> homocysteine zwitterion + 5-methyltetrahydrofolate(2-) | intracellular | 2.1.1.13, 2.1.1.14 | STND_0584 or STND_0776 | -
5-methyltetrahydrofolate:ferredoxin oxidoreductase | 2 H(+) + 2 reduced ferredoxin + (6R)-5,10-methylenetetrahydrofolate <=> 2 oxidized ferredoxin + 5-methyltetrahydrofolate(2-) | intracellular | 1.5.7.1 | STND_0777 | -
5,6,7,8-tetrahydrofolate:NAD+ oxidoreductase | 2 H(+) + 2 NADH(2-) + folate <=> (6S)-5,6,7,8-tetrahydrofolate + 2 NAD(+) | intracellular | 1.5.1.3 | STND_0579 | -
5,10-methylenetetrahydrofolate:NAD+ oxidoreductase | (6R)-5,10-methylenetetrahydrofolate + NAD(+) <=> NADH(2-) + (6R)-5,10-methenyltetrahydrofolate | intracellular | 1.5.1.15, 1.5.1.5 | STND_0611 | -
R04326 | H2O + N(1)-(5-phospho-D-ribosyl)glycinamide(1-) + (6R)-5,10-methenyltetrahydrofolate <=> 2 H(+) + N(2)-formyl-N(1)-(5-phospho-D-ribosyl)glycinamide(2-) + (6S)-5,6,7,8-tetrahydrofolate | intracellular | 2.1.2.2 | STND_0031 | -
10-Formyltetrahydrofolate:5'-phosphoribosylglycinamide formyltransferase | H(+) + N(2)-formyl-N(1)-(5-phospho-D-ribosyl)glycinamide(2-) + (6S)-5,6,7,8-tetrahydrofolate <=> 10-formyltetrahydrofolate(2-) + N(1)-(5-phospho-D-ribosyl)glycinamide(1-) | intracellular | 2.1.2.2 | STND_0031 or STND_0032 or STND_0782 | -
10-Formyltetrahydrofolate:5'-phosphoribosyl-5-amino-4-imidazolecarboxamide formyltransferase | 10-formyltetrahydrofolate(2-) + 5-amino-1-(5-phospho-D-ribosyl)imidazole-4-carboxamide(2-) <=> 5-formamido-1-(5-phospho-D-ribosyl)imidazole-4-carboxamide(2-) + (6S)-5,6,7,8-tetrahydrofolate | intracellular | 2.1.2.3 | STND_0032 or STND_0031 or STND_0782 | -
5,10-Methylenetetrahydrofolate:glycine hydroxymethyltransferase | (6R)-5,10-methylenetetrahydrofolate + H2O + glycine <=> L-serine + (6S)-5,6,7,8-tetrahydrofolate | intracellular | 2.1.2.1 | STND_0743 | -
10-Formyltetrahydrofolate:L-methionyl-tRNA N-formyltransferase | (6S)-5,6,7,8-tetrahydrofolate + N-formylmethionyl-tRNA(fMet) <=> 10-formyltetrahydrofolate(2-) + Met-tRNA(Met) | intracellular | 2.1.2.9 | STND_1360 | -
5,10-Methenyltetrahydrofolate 5-hydrolase (decyclizing) | H2O + (6R)-5,10-methenyltetrahydrofolate <=> H(+) + 10-formyltetrahydrofolate(2-) | intracellular | 3.5.4.9, 6.3.4.3 | STND_0611 | -
Formate:tetrahydrofolate ligase (ADP-forming) | ATP + formate + (6S)-5,6,7,8-tetrahydrofolate <=> 10-formyltetrahydrofolate(2-) + ADP + phosphate | intracellular | 3.5.4.9, 6.3.4.3 | STND_0782 or STND_0031 or STND_0032 | -
5,6,7,8-tetrahydrofolate:NADP+ oxidoreductase | 2 H(+) + 2 NADPH + folate <=> 2 NADP(+) + (6S)-5,6,7,8-tetrahydrofolate | intracellular | 1.5.1.3 | STND_0579 | -
5,10-methylenetetrahydrofolate:NADP+ oxidoreductase | (6R)-5,10-methylenetetrahydrofolate + NADP(+) <=> (6R)-5,10-methenyltetrahydrofolate + NADPH | intracellular | 1.5.1.5 | STND_0611 | -
5-Formyltetrahydrofolate cyclo-ligase (ADP-forming) | H(+) + ATP + 5-Formyltetrahydrofolate <=> H(+) + (6R)-5,10-methenyltetrahydrofolate + ADP + phosphate | intracellular | 6.3.3.2 | STND_1774 | -
5,10-Methylenetetrahydrofolate:D-alanine 2-hydroxymethyltransferase | D-alanine zwitterion + (6R)-5,10-methylenetetrahydrofolate + H2O <=> 2-methylserine zwitterion + (6S)-5,6,7,8-tetrahydrofolate | intracellular | 2.1.2.7 | STND_0743 | -
S-aminomethyldihydrolipoylprotein:(6S)-tetrahydrofolate aminomethyltransferase (ammonia-forming) | NH4(+) + dihydrolipoylprotein + (6R)-5,10-methylenetetrahydrofolate <=> (6S)-5,6,7,8-tetrahydrofolate + S(8)-aminomethyldihydrolipoylprotein | intracellular | 2.1.2.10 | STND_0743 | -

Genes: STND_0031, STND_0032, STND_0782, STND_0578, STND_0743, STND_0579, STND_0777, STND_0611, STND_1774, STND_1360, STND_0584, STND_0776

Subsystem: One carbon pool by folate